AGORA2 Porphyromonadaceae nov ERR2221365: Arginine and proline metabolism
Organism: Porphyromonadaceae nov ERR2221365
10 reactions and 11 genes.
Reactions are grouped by the subsystem they have in other AGORA2 strains.

1. 5-deoxyadenosine nuclosidase
   5-Deoxyadenosine + Water => 5-deoxyribose + Adenine  (cytoplasm)

2. acetylglutamate kinase, EC 2.7.2.8
   N-acetyl-L-glutamate(2-) + ATP => N-acetyl-L-gamma-glutamyl phosphate(3-) + ADP  (cytoplasm)
   Genes: ERR2221365.contigs.RAST.CDS.1134
   MetaNetX MNXR382

3. acetylornithine transaminase, EC 2.6.1.11
   N(2)-acetyl-L-ornithine + 2-Oxoglutarate <=> 2-acetamido-5-oxopentanoate + L-glutamate  (cytoplasm)
   Genes: ERR2221365.contigs.RAST.CDS.2789
   MetaNetX MNXR30610

4. glutamate 5-kinase, EC 2.7.2.11
   ATP + L-glutamate => ADP + L-Glutamate 5-phosphate  (cytoplasm)
   Genes: ERR2221365.contigs.RAST.CDS.82
   MetaNetX MNXR32778

5. Glutamate-5-semialdehyde dehydrogenase, reversible, EC 1.2.1.41
   L-Glutamate 5-phosphate + proton + Nicotinamide adenine dinucleotide phosphate - reduced <=> L-Glutamate 5-semialdehyde + Nicotinamide adenine dinucleotide phosphate + hydrogenphosphate  (cytoplasm)
   Genes: ERR2221365.contigs.RAST.CDS.83
   MetaNetX MNXR2454

6. arginine decarboxylase, EC 4.1.1.19
   L-arginine + proton => agmatinium(2+) + Carbon dioxide  (cytoplasm)
   Genes: ERR2221365.contigs.RAST.CDS.2742 or ERR2221365.contigs.RAST.CDS.1704
   MetaNetX MNXR778

7. Agmantine deiminase, EC 3.5.3.12
   agmatinium(2+) + Water => N-Carbamoylputrescine + Ammonium  (cytoplasm)
   Genes: ERR2221365.contigs.RAST.CDS.2582
   MetaNetX MNXR81576

8. L-Erythro-4-Hydroxyglutamate:2-Oxoglutarate Aminotransferase, EC 2.6.1.1
   2-Oxoglutarate + erythro-4-hydroxy-L-glutamate(1-) => 4-hydroxy-2-oxoglutarate(2-) + L-glutamate  (cytoplasm)
   Genes: ERR2221365.contigs.RAST.CDS.1521 or ERR2221365.contigs.RAST.CDS.2300 or ERR2221365.contigs.RAST.CDS.1752
   MetaNetX MNXR33771

9. L-ProlineNADP+ 5-oxidoreductase, EC 1.5.1.2
   Nicotinamide adenine dinucleotide phosphate + L-proline <=> 1-Pyrroline-5-carboxylate + 2 proton + Nicotinamide adenine dinucleotide phosphate - reduced  (cytoplasm)
   Genes: ERR2221365.contigs.RAST.CDS.2788
   MetaNetX MNXR7299

10. L-ProlineNAD+ 5-Oxidoreductase, EC 1.5.1.2, 1.5.99.8
   Nicotinamide adenine dinucleotide + L-proline => 1-Pyrroline-5-carboxylate + 2 proton + Nicotinamide adenine dinucleotide - reduced  (cytoplasm)
   Genes: ERR2221365.contigs.RAST.CDS.2788
   Rhea 14108; KEGG R01248; MetaNetX MNXR102303

Genes: ERR2221365.contigs.RAST.CDS.1134, ERR2221365.contigs.RAST.CDS.2789, ERR2221365.contigs.RAST.CDS.2582, ERR2221365.contigs.RAST.CDS.2742, ERR2221365.contigs.RAST.CDS.1704, ERR2221365.contigs.RAST.CDS.1521, ERR2221365.contigs.RAST.CDS.2300, ERR2221365.contigs.RAST.CDS.1752, ERR2221365.contigs.RAST.CDS.83, ERR2221365.contigs.RAST.CDS.82, ERR2221365.contigs.RAST.CDS.2788